# Amino sugar and nucleotide sugar metabolism - Streptococcus suis ST3 (serotype 3)
KEGG pathway sst00520
Organism: Streptococcus suis ST3 (serotype 3) (Prokaryotes > Bacteria > Bacilli > Streptococcus)
Genes are placed on KEGG's reference pathway by orthology. The organism may not use every step.
Class: Metabolism > Glycan biosynthesis and metabolism

[UDP-MurNAc biosynthesis, Fru-6P => UDP-MurNAc (module M00995, complete in this genome)]
1) D-Fructose 6-phosphate => D-Glucosamine 6-phosphate. L-Glutamine + D-Fructose 6-phosphate <=> L-Glutamate + D-Glucosamine 6-phosphate (R00768, EC 2.6.1.16). Catalysed by glutamine---fructose-6-phosphate transaminase (isomerizing): glmS (SSUST3_1274).
2) D-Glucosamine 6-phosphate <=> alpha-D-Glucosamine 1-phosphate. alpha-D-Glucosamine 1-phosphate <=> D-Glucosamine 6-phosphate (R02060, EC 5.4.2.10). Catalysed by phosphoglucosamine mutase: SSUST3_1332.
3) alpha-D-Glucosamine 1-phosphate => N-Acetyl-alpha-D-glucosamine 1-phosphate. Acetyl-CoA + alpha-D-Glucosamine 1-phosphate <=> CoA + N-Acetyl-alpha-D-glucosamine 1-phosphate (R05332, EC 2.3.1.157). Catalysed by bifunctional UDP-N-acetylglucosamine pyrophosphorylase / glucosamine-1-phosphate N-acetyltransferase: gcaD (SSUST3_1428).
4) N-Acetyl-alpha-D-glucosamine 1-phosphate => UDP-N-acetyl-alpha-D-glucosamine. UTP + N-Acetyl-alpha-D-glucosamine 1-phosphate <=> Diphosphate + UDP-N-acetyl-alpha-D-glucosamine (R00416, EC 2.7.7.23). Catalysed by bifunctional UDP-N-acetylglucosamine pyrophosphorylase / glucosamine-1-phosphate N-acetyltransferase: gcaD.
5) UDP-N-acetyl-alpha-D-glucosamine => UDP-N-acetyl-3-(1-carboxyvinyl)-D-glucosamine. Phosphoenolpyruvate + UDP-N-acetyl-alpha-D-glucosamine <=> UDP-N-acetyl-3-(1-carboxyvinyl)-D-glucosamine + Orthophosphate (R00660, EC 2.5.1.7). Catalysed by UDP-N-acetylglucosamine 1-carboxyvinyltransferase: murA1 (SSUST3_1188), murZ (SSUST3_1464).
6) UDP-N-acetyl-3-(1-carboxyvinyl)-D-glucosamine => UDP-N-acetylmuramate. UDP-N-acetylmuramate + NAD+ <=> UDP-N-acetyl-3-(1-carboxyvinyl)-D-glucosamine + NADH + H+ (R03191, EC 1.3.1.98). Catalysed by UDP-N-acetylmuramate dehydrogenase: murB (SSUST3_0940). Alternatively: UDP-N-acetylmuramate + NADP+ <=> UDP-N-acetyl-3-(1-carboxyvinyl)-D-glucosamine + NADPH + H+ (R03192, EC 1.3.1.98). Catalysed by UDP-N-acetylmuramate dehydrogenase: murB.

[UDP-Glc biosynthesis, Glc => UDP-Glc (module M00549, complete in this genome)]
1) alpha-D-Glucose => alpha-D-Glucose 6-phosphate. ATP + alpha-D-Glucose <=> ADP + alpha-D-Glucose 6-phosphate (R01786, EC 2.7.1.2). Catalysed by glucokinase: SSUST3_0967.
2) alpha-D-Glucose 6-phosphate <=> D-Glucose 1-phosphate. D-Glucose 1-phosphate <=> alpha-D-Glucose 6-phosphate (R00959, EC 5.4.2.2). Catalysed by phosphoglucomutase: SSUST3_0849.
3) D-Glucose 1-phosphate <=> UDP-glucose. UTP + D-Glucose 1-phosphate <=> Diphosphate + UDP-glucose (R00289, EC 2.7.7.9). Catalysed by UTP--glucose-1-phosphate uridylyltransferase: SSUST3_1888.

[UDP-Gal biosynthesis, Gal => UDP-Gal (module M00554, complete in this genome)]
1) alpha-D-Galactose => alpha-D-Galactose 1-phosphate. ATP + alpha-D-Galactose <=> ADP + alpha-D-Galactose 1-phosphate (R01092, EC 2.7.1.6). Catalysed by galactokinase: galK (SSUST3_0368).
2) alpha-D-Galactose 1-phosphate <=> UDP-alpha-D-galactose. UDP-glucose + alpha-D-Galactose 1-phosphate <=> D-Glucose 1-phosphate + UDP-alpha-D-galactose (R00955, EC 2.7.7.12). Catalysed by UDPglucose--hexose-1-phosphate uridylyltransferase: galT (SSUST3_0369).

[UDP-Galf biosynthesis, UDP-Glc => UDP-Galf (module M01004, complete in this genome)]
1) UDP-glucose <=> UDP-alpha-D-galactose (R00291, EC 5.1.3.2). Catalysed by UDP-glucose 4-epimerase: SSUST3_1300.
2) UDP-alpha-D-galactose <=> UDP-alpha-D-galactofuranose (R00505, EC 5.4.99.9). Catalysed by UDP-galactopyranose mutase: glf (SSUST3_0763).

[Further reactions]
  UDP-glucose => UDP-glucuronate. UDP-glucose + H2O + 2 NAD+ <=> UDP-glucuronate + 2 NADH + 2 H+ (R00286, EC 1.1.1.22). Catalysed by UDPglucose 6-dehydrogenase: SSUST3_0748.
  D-Fructose 6-phosphate <=> D-Mannose 6-phosphate. D-Mannose 6-phosphate <=> D-Fructose 6-phosphate (R00772, EC 5.3.1.8). Catalysed by mannose-6-phosphate isomerase: SSUST3_1450.
  D-Glucosamine 6-phosphate => D-Fructose 6-phosphate. D-Glucosamine 6-phosphate + H2O <=> D-Fructose 6-phosphate + Ammonia (R00765, EC 3.5.99.6). Catalysed by glucosamine-6-phosphate deaminase: SSUST3_0222, nagB (SSUST3_0789).
  N-Acetyl-D-mannosamine 6-phosphate <=> N-Acetyl-D-glucosamine 6-phosphate. N-Acetyl-D-glucosamine 6-phosphate <=> N-Acetyl-D-mannosamine 6-phosphate (R02087, EC 5.1.3.9). Catalysed by N-acylglucosamine-6-phosphate 2-epimerase: SSUST3_0581.
  N-Acetyl-D-glucosamine 6-phosphate => D-Glucosamine 6-phosphate. N-Acetyl-D-glucosamine 6-phosphate + H2O <=> D-Glucosamine 6-phosphate + Acetate (R02059, EC 3.5.1.25). Catalysed by N-acetylglucosamine-6-phosphate deacetylase: SSUST3_1269.
  Chitobiose => N-Acetyl-D-glucosamine. Chitobiose + H2O <=> 2 N-Acetyl-D-glucosamine (R00022, EC 3.2.1.52). Catalysed by beta-N-acetylhexosaminidase: SSUST3_1175, SSUST3_1176; hexosaminidase: SSUST3_0785.
  alpha-D-Glucose 6-phosphate <=> beta-D-Fructose 6-phosphate (R02740, EC 5.3.1.9). Catalysed by glucose-6-phosphate isomerase: pgi (SSUST3_1895).
  alpha-D-Glucose 6-phosphate <=> D-Fructose 6-phosphate (R13199, EC 5.3.1.9). Catalysed by glucose-6-phosphate isomerase: pgi.
  D-Glucose 1-phosphate <=> ADP-glucose. ATP + D-Glucose 1-phosphate <=> Diphosphate + ADP-glucose (R00948, EC 2.7.7.27). Catalysed by glucose-1-phosphate adenylyltransferase: glgC (SSUST3_1047), SSUST3_1048.
  D-Glucose 1-phosphate => dTDP-glucose. dTTP + D-Glucose 1-phosphate <=> Diphosphate + dTDP-glucose (R02328, EC 2.7.7.24). Catalysed by glucose-1-phosphate thymidylyltransferase: rmlA (SSUST3_0685).
  UDP-L-arabinose <=> UDP-L-arabinofuranose (R09009, EC 5.4.99.9). Catalysed by UDP-galactopyranose mutase: glf.
  D-Mannose => D-Mannose 6-phosphate. Protein N(pi)-phospho-L-histidine + D-Mannose <=> Protein histidine + D-Mannose 6-phosphate (R02630, EC 2.7.1.191). Catalysed by mannose PTS system EIIA component: SSUST3_0476; mannose PTS system EIIAB component: SSUST3_0473, manL (SSUST3_1619); mannose PTS system EIIC component: SSUST3_0474, SSUST3_1620; mannose PTS system EIID component: SSUST3_0475, SSUST3_1621.
  D-Fructose => D-Fructose 6-phosphate. ATP + D-Fructose <=> ADP + D-Fructose 6-phosphate (R00760, EC 2.7.1.4). Catalysed by fructokinase: SSUST3_1652.
  D-Glucose => alpha-D-Glucose 6-phosphate. Protein N(pi)-phospho-L-histidine + D-Glucose <=> Protein histidine + alpha-D-Glucose 6-phosphate (R02738, EC 2.7.1.199). Catalysed by glucose PTS system EIICB or EIICBA component: SSUST3_0582.
  N-Acetyl-D-galactosamine => N-Acetyl-D-galactosamine 6-phosphate. N-Acetyl-D-galactosamine + Protein N(pi)-phospho-L-histidine <=> N-Acetyl-D-galactosamine 6-phosphate + Protein histidine (R08366, EC 2.7.1.-). Catalysed by N-acetylgalactosamine PTS system EIIA component: SSUST3_1232; N-acetylgalactosamine PTS system EIIB component: agaV (SSUST3_1230); N-acetylgalactosamine PTS system EIIC component: SSUST3_1229; N-acetylgalactosamine PTS system EIID component: SSUST3_1228.
  D-Galactosamine => D-Galactosamine 6-phosphate. D-Galactosamine + Protein N(pi)-phospho-L-histidine <=> D-Galactosamine 6-phosphate + Protein histidine (R08367, EC 2.7.1.-). Catalysed by N-acetylgalactosamine PTS system EIIA component: SSUST3_1232.

[Modules complete in this genome]
  UDP-Glc biosynthesis, Glc => UDP-Glc (M00549)
  UDP-Gal biosynthesis, Gal => UDP-Gal (M00554)
  UDP-GlcNAc biosynthesis, prokaryotes, Fru-6P => UDP-GlcNAc (M00909)
  UDP-MurNAc biosynthesis, Fru-6P => UDP-MurNAc (M00995)
  UDP-Galf biosynthesis, UDP-Glc => UDP-Galf (M01004)
